AGORA2 Bifidobacterium adolescentis L2 32, a genome-scale metabolic model of Bifidobacterium adolescentis L2 32: subsystems with one or two reactions

Zeatin biosynthesis
- ATP + Dimethylallyl diphosphate + H+ <-> Isopentenyladenosine-5-triphosphate + Diphosphate in the cytosol. 2-Isopentenyl-diphosphate:ATP delta2-isopentenyltransferase, encoded by WP_003808269.1 or BIFADO_RS03745.
- ADP + Dimethylallyl diphosphate + H+ <-> Isopnetenyladenosine-5-diphosphate + Diphosphate in the cytosol. 2-Isopentenyl-diphosphate:ADP delta2-isopentenyltransferase, encoded by WP_003808269.1 or BIFADO_RS03745.

Carbon fixation pathways in prokaryotes
- 3-hydroxypropanoyl-CoA(4-) <-> H2O + acryloyl-CoA(4-) in the cytosol. 3-Hydroxypropionyl-CoA hydro-lyase, encoded by WP_003806645.1.

Aminobenzoate degradation
- 4-nitrophenyl phosphate(2-) + H2O -> H+ + phosphate + 4-Hydroxynitrobenzene, p-Nitrophenol in the cytosol. 4-Nitrophenyl phosphate phosphohydrolase (EC 3.1.3.1, 3.1.3.2, 3.1.3.41), encoded by BIFADO_RS10150 or WP_034984718.1.
- anthranilate + ATP <-> N-Adenylylanthranilate + Diphosphate in the cytosol. ATP:anthranilate N-adenylyltransferase, encoded by WP_003807445.1 or BIFADO_RS02250.

Drug metabolism
- O2 [extracellular space] + R788 (Fostamatinib) [extracellular space] -> CO2 [extracellular space] + H+ [cytosol] + phosphate [cytosol] + R406 [extracellular space]. Glycerone Phosphate Phosphohydrolase (Fostamatinib), encoded by 411481.5.2001.peg.

Butanoate metabolism
- (R)-3-hydroxybutyrate + NAD+ <-> Acetoacetate + H+ + NADH in the cytosol. (R)-3-Hydroxybutanoate:NAD+ oxidoreductase (EC 1.1.1.30), encoded by BIFADO_RS01150.

Biotin metabolism
- Holocarboxylase (biotin covalent bound to Lys residue of apoC) + ATP + Bicarbonate -> ADP + Carboxybiotin-carboxyl-carrier protein + H+ + phosphate in the cytosol. biotin-carboxyl-carrier-protein:carbon-dioxide ligase (ADP-forming), encoded by unknown genes and BIFADO_RS02965 and BIFADO_RS02965) or WP_003808572.1.

Atrazine degradation
- Biuret + H2O <-> Allophanate + Ammonium in the cytosol. biuret amidohydrolase, encoded by BIFADO_RS00575 or BIFADO_RS03775 or WP_003809330.1 or WP_003808289.1 or BIFADO_RS06075 or WP_003806691.1.
- Biuret + H2O + H+ <-> CO2 + Ammonium + Urea in the cytosol. Biuret amidohydrolase, encoded by WP_003806691.1 or BIFADO_RS00575 or BIFADO_RS03775 or WP_003809330.1 or WP_003808289.1 or BIFADO_RS06075.

C5-branched dibasic acid metabolism
- (3S)-Citryl-CoA <-> Acetyl-CoA + H+ + Oxaloacetate in the cytosol. (3S)-citryl-CoA oxaloacetate-lyase (acetyl-CoA-forming), encoded by BIFADO_RS02015.

Benzoate degradation
- 2-Carboxy-2,5-dihydro-5-oxofuran-2-acetate + H+ -> 5-Oxo-4,5-dihydrofuran-2-acetate + CO2 in the cytosol. 4-carboxymuconolactone decarboxylase (EC 4.1.1.44), encoded by BIFADO_RS05665 or BIFADO_RS06205 or BIFADO_RS06330.

Toluene degradation
- 4-Methylmuconolactone <-> 3-Methylmuconolactone in the cytosol. 4-Carboxymethyl-4-methylbut-2-en-1,4-olide methylmutase, encoded by WP_003808571.1.

Diphthamide synthesis
- ATP + Ammonium + Peptide diphthine <-> ADP + H+ + Peptide diphthamide + phosphate in the cytosol. Diphthine:ammonia ligase (ADP-forming), encoded by WP_003810424.1.

Squalene and cholesterol synthesis
- Farnesyl diphosphate <-> alpha-Farnesene + Diphosphate in the cytosol. (2E,6E)-farnesyl-diphosphate diphosphate-lyase(alpha-farnesene-forming), encoded by BIFADO_RS06475 or WP_003809489.1.
- ATP + (R)-mevalonate -> (R)-5-phosphonatomevalonate(3-) + ADP + H+ in the cytosol. Mevalonate Kinase (ATP) Cytosol, encoded by BIFADO_RS09180.

Nucleotide sugar metabolism
- dTTP + D-Glucose 1-phosphate + H+ -> dTDP-glucose(2-) + Diphosphate in the cytosol. Glucose-1-Phosphate Thymidylyltransferase (EC 2.7.7.24), encoded by WP_003806798.1 or BIFADO_RS00930 or BIFADO_RS00890.
- dTDP-glucose(2-) -> dTDP-4-dehydro-6-deoxy-alpha-D-glucose(2-) + H2O in the cytosol. DTDPglucose 4, 6-Dehydratase (EC 4.2.1.46), encoded by BIFADO_RS07785 or BIFADO_RS00940 or WP_003810140.1 or WP_003806801.1.

Heparan sulfate degradation
- H2O + Lactulose -> D-Fructose + D-Galactose in the cytosol. B-galactosidase (Lactulose), encoded by 411481.5.1375_16.peg or 411481.5.1376_15.peg or 411481.5.1938_16.peg or 411481.5.1984_12.peg or 411481.5.25_12.peg or 411481.5.60_16.peg or 411481.5.64_12.peg or 411481.5.749_16.peg.

Ascorbate and aldarate metabolism
- D-Galactarate -> 5-Dehydro-4-deoxy-D-glucarate + H2O in the cytosol. galactarate dehydratase (EC 4.2.1.42), encoded by WP_003810140.1 or WP_003806801.1 or BIFADO_RS00940 or BIFADO_RS07785.
- L-gulono-1,4-lactone + H2O <-> L-gulonate + H+ in the cytosol. L-Gulono-1,4-lactone lactonohydrolase, encoded by WP_003808945.1.

tRNA Charging
- L-Glutamyl-tRNA(Glu) + H+ + NADPH -> L-Glutamate 1-semialdehyde + NADP+ + tRNA (Glu) in the cytosol. glutamyl-tRNA reductase (EC 1.2.1.70), no gene assigned.
- ATP + L-glutamate + tRNA (Glu) -> AMP + L-Glutamyl-tRNA(Glu) + Diphosphate in the cytosol. Glutamyl-tRNA synthetase (EC 6.1.1.17), encoded by BIFADO_RS02535.

Geraniol degradation
- H2O + NAD+ + trans-Citral <-> Geranic acid + 2 H+ + NADH in the cytosol. geranial:NAD+ oxidoreductase, encoded by BIFADO_RS02375 or WP_011742678.1.

Tetrahydrobiopterin metabolism
- GTP + H2O -> 7,8-dihydroneopterin 3-triphosphate(4-) + Formate + H+ in the cytosol. GTP Cyclohydrolase I (EC 3.5.4.16), encoded by 411481.5.716_1.peg.

Glycosphingolipid metabolism
- gibberellin A1(1-) + H2O -> GA2 + D-Galactose in the cytosol. Beta-Galactosidase (EC 3.2.1.23), encoded by BIFADO_RS00280 or BIFADO_RS07100 or BIFADO_RS10075 or BIFADO_RS00130 or BIFADO_RS03880 or BIFADO_RS00320 or WP_003806585.1 or WP_003809792.1 or BIFADO_RS07095 or WP_003808357.1 or WP_034983925.1 or WP_003806520.1 or WP_003811116.1 or BIFADO_RS09845 or WP_034984479.1 or BIFADO_RS00295.

Bile acid synthesis
- 3a,7a-Dihydroxy-5b-24-oxocholestanoyl-CoA + CoA -> chenodeoxycholoyl coenzyme a + Propanoyl-CoA in the cytosol. Propanoyl Coenzyme A C-Acyltransferase cytosolic, encoded by WP_003810644.1.
- NAD+ + 5beta-cholestane-3alpha,7alpha,26-triol <-> H+ + NADH + 3alpha,7alpha-dihydroxy-5beta-cholestan-26-al in the cytosol. Alcohol Dehydrogenase Bile Acid Biosynthesis, encoded by BIFADO_RS03310 or BIFADO_RS00785.

Biosynthesis of siderophore group nonribosomal peptides
- H2O + Isochorismate -> 2,3-Dihydro-2,3-dihydroxybenzoate + Pyruvate in the cytosol. isochorismatase (EC 3.3.2.1), encoded by WP_003807051.1.

Histone phosphorylation
- Protein serine <-> [Protein]-D-serine in the cytosol. [Protein]-L-serine epimerase, encoded by WP_003810945.1 or BIFADO_RS09650.
- ATP + Protein histidine -> ADP + H+ + Protein N-pros-phosphohistidine in the cytosol. ATP:protein-L-histidine N(pi)-phosphotransferase, encoded by BIFADO_RS06555 or WP_011743107.1.

Limonene and pinene degradation
- cis-2-Methyl-5-isopropylhexa-2,5-dienal + H2O + NAD+ <-> cis-2-Methyl-5-isopropylhexa-2,5-dienoic acid + 2 H+ + NADH in the cytosol. cis-2-Methyl-5-isopropylhexa-2,5-dienal dehydrogenase, encoded by BIFADO_RS02375 or WP_011742678.1.
- H2O + NAD+ + trans-2-Methyl-5-isopropylhexa-2,5-dienal <-> 2 H+ + NADH + trans-2-Methyl-5-isopropylhexa-2,5-dienoic acid in the cytosol. trans-2-Methyl-5-isopropylhexa-2,5-dienal dehydrogenase, encoded by WP_011742678.1 or BIFADO_RS02375.

Primary amine metabolism
- H2O + N-Methyl-2-oxoglutaramate <-> 2-Oxoglutarate + methylammonium in the cytosol. N-Methyl-2-oxoglutaramate methylamidohydrolase, encoded by WP_003808226.1 or WP_034984215.1.

O-glycan degradation
- GT1b + H2O -> N-acetylneuraminate + GD1b in the cytosol. Sialidase, Cytosol (Neu2), encoded by WP_003808939.1 or BIFADO_RS00220 or WP_003806599.1 or BIFADO_RS01540 or WP_003811084.1 or BIFADO_RS00225 or BIFADO_RS09765.

Cyanoamino acid metabolism
- (Z)-Phenylacetaldehyde oxime <-> Benzyl cyanide + H2O in the cytosol. (Z)-phenylacetaldehyde-oxime hydro-lyase, encoded by WP_034984218.1 or BIFADO_RS04215.

Oxidative phosphorylation
- H2O + Diphosphate -> H+ + 2 phosphate in the cytosol. Inorganic Diphosphatase (EC 3.6.1.1), encoded by BIFADO_RS07565 or WP_021913572.1.

Lipoate metabolism
- ATP + Lipoate <-> lipoyl-AMP(1-) + Diphosphate in the cytosol. RE1944 (EC 2.3.1.65), encoded by BIFADO_RS00765.

Steroid metabolism
- 3beta-hydroxyandrost-5-en-17-one 3-sulfate(1-) + H2O -> 3beta-hydroxyandrost-5-en-17-one + H+ + sulfate in the cytosol. Steryl-Sulfatase (EC 3.1.6.2), encoded by BIFADO_RS01135.

Taurine and hypotaurine metabolism
- L-arginine + Taurine <-> Ornithine + Taurocyamine in the cytosol. L-arginine:taurine amidinotransferase, encoded by WP_003809209.1 or BIFADO_RS05790.

ROS detoxification
- Hydrogen peroxide + Reduced thioredoxin -> 2 H2O + Oxidized thioredoxin in the cytosol. hydrogen peroxide reductase (thioredoxin) (EC 1.11.1.7), encoded by BIFADO_RS00825.

Others
- ATP + Dephospho-CoA + H+ <-> Adenine + 2-(5-triphosphoribosyl)-3-dephospho-CoA in the cytosol. triphosphoribosyl-dephospho-CoA synthase, encoded by BIFADO_RS02290 or WP_003807463.1.